One subsystem of Path2Models BMID000000140425, a genome-scale metabolic model of Gramella forsetii (strain KT0803): 10 reactions and 18 genes.
The model assigns no subsystems; reactions are grouped by the KEGG pathway of their KEGG reaction, so a group may be only a fragment of its pathway. Arrows are two-way because the pipeline did not curate directions.

reaction | equation | compartment | EC | gene rule | PMID
4-Nitrophenyl phosphate phosphohydrolase | H2O + 4-nitrophenyl phosphate <-> H(+) + 4-nitrophenolate + phosphate | intracellular | 3.1.3.1, 3.1.3.2, 3.1.3.41 | GFO_0789 | -
R07697 | boric acid + phenol <-> phenylboronic acid + dioxygen | intracellular | 1.14.-.- | GFO_0170 | -
R05265 | 3 H(+) + 2-hydroxy-4-nitrophenolate + dioxygen <-> nitrite + H2O + benzene-1,2,4-triol | intracellular | 1.14.-.- | GFO_0170 | -
nitrobenzene 1,2-dioxygenase | H(+) + dioxygen + nitrobenzene <-> nitrite + catechol | intracellular | 1.14.-.- | GFO_0170 | -
aniline dioxygenase | dioxygen + aniline <-> NH4(+) + catechol | intracellular | 1.14.-.- | GFO_0170 | -
R07833 | CoA + 3-hydroxy-5- oxohexanoyl-CoA <-> acetyl-CoA(4-) + (S)-3-hydroxybutanoyl-CoA(4-) | intracellular | 2.3.1.- | GFO_0419 or GFO_1008 or GFO_1326 or GFO_1582 or GFO_1666 or GFO_2019 or GFO_2021 or GFO_2040 or GFO_2080 or GFO_3519 or GFO_3520 | -
(S)-3-Hydroxybutanoyl-CoA hydro-lyase | H2O + crotonoyl-CoA(4-) <-> (S)-3-hydroxybutanoyl-CoA(4-) | intracellular | 4.2.1.-, 4.2.1.116, 4.2.1.17, 4.2.1.55 | GFO_3215 or MetaCyc_GI79_3368_MONOMER | -
R05420 | H2O + 4-sulfomuconolactone <-> H(+) + maleylacetate + HSO(3)(-) | intracellular | 3.1.1.-, 3.1.1.92 | GFO_0918 or GFO_2628 | -
R07730 | 3-hydroxyanthranilate <-> 2-hydroxylaminobenzoate | intracellular | 5.4.99.- | - | -
R07727 | H2O + 2-hydroxylaminobenzoate + 2 NADP(+) <-> 2 H(+) + 2 NADPH + 2-nitrobenzoate | intracellular | 1.7.1.- | MetaCyc_GI79_3044_MONOMER | -

Subsystem: Aminobenzoate degradation